AGORA2 Escherichia coli 97 0259: Vitamin A metabolism
Organism: Escherichia coli 97 0259
6 reactions and 14 genes.

1. Retinol Dehydrogenase (All-Trans) (RDH1), EC 1.1.1.1, 1.1.1.105
   NAD+ + All-trans-Retinol <=> H+ + NADH + All-trans-Retinal  (cytosol)
   Genes: EC990741_RS07660 or EC990741_RS16480 or EC990741_RS22100 or WP_001058800.1 or WP_000645190.1 or EC990741_RS12395 or EC990741_RS04625 or EC990741_RS11835 or WP_032321482.1

2. Retinal Dehydrogenase (RADH), EC 1.2.1.36
   H2O + NAD+ + All-trans-Retinal => 2 H+ + NADH + all-trans-retinoate  (cytosol)
   Genes: EC990741_RS22640

3. Retinol Isomerase (11-Cis) (RETI1), EC 5.2.1.7
   All-trans-Retinol <=> 11-cis-retinol  (cytosol)
   Genes: WP_001216325.1

4. Long-Chain-Alcohol O-Fatty-Acyltransferase (HMR_6671), EC 2.3.1.75, 2.3.1.76, 2.3.1.135
   Palmitoyl-CoA (n-C16:0CoA) + 11-cis-retinol <=> 11-Cis-Retinyl-Palmitate + CoA  (cytosol)
   Genes: EC990741_RS15195 or WP_000086716.1 or WP_000582996.1

5. Acyl-CoA:retinol O-acyltransferase (RTNLAT)
   Acyl coenzyme A + All-trans-Retinol <=> Retinyl Ester + CoA + H+  (cytosol)
   Genes: WP_000582996.1 or WP_000086716.1 or EC990741_RS15195

6. retinal:NAD+ oxidoreductase (RTNLOR)
   9-cis-Retinal + H2O + NAD+ <=> 9-cis-retinoate + 2 H+ + NADH  (cytosol)
   Genes: EC990741_RS22640